AGORA2 Escherichia coli P0302308 4: Reactions with no subsystem
Organism: Escherichia coli P0302308 4
38 reactions and 12 genes.

- ADP [cytosol] + 4 H+ [periplasm] + phosphate [cytosol] -> ATP [cytosol] + H2O [cytosol] + 3 H+ [cytosol]. ATP synthase (four protons for one ATP), periplasmatic, no gene assigned.
- 2 H+ [cytosol] + 0.5 O2 [cytosol] + Ubiquinol-8 [cytosol] -> H2O [cytosol] + 2 H+ [periplasm] + Ubiquinone-8 [cytosol]. cytochrome oxidase bd (ubiquinol-8: 2 protons), periplasmatic, no gene assigned.
- Formate [cytosol] + 3 H+ [cytosol] + Ubiquinone-8 [cytosol] -> CO2 [cytosol] + 2 H+ [periplasm] + Ubiquinol-8 [cytosol]. formate dehydrogenase (quinone-8: 2 protons), periplasmatic, no gene assigned.
- Reduced FMN + Isethionic acid + O2 -> FMN + glycolaldehyde + H2O + H+ + Sulfite in the cytosol. FMNH2-dependent monooxygenase (EC 1.14.14.5), encoded by ECP03023084_RS16600.
- Reduced FMN + methanesulfonate + O2 -> formaldehyde + FMN + H2O + H+ + Sulfite in the cytosol. FMNH2-dependent monooxygenase (methanesulfonate) (EC 1.14.14.34, 1.14.14.5, 1.14.14.), encoded by ECP03023084_RS16600.
- ethanesulfonate + Reduced FMN + O2 -> Acetaldehyde + FMN + H2O + H+ + Sulfite in the cytosol. FMNH2-dependent monooxygenase (ethanesulfonate), encoded by ECP03023084_RS16600.
- butanesulfonate + Reduced FMN + O2 -> Butanal + FMN + H2O + H+ + Sulfite in the cytosol. FMNH2-dependent monooxygenase (butanesulfonate) (EC 1.14.14.5), encoded by ECP03023084_RS16600.
- Reduced FMN + hexanesulfonate + O2 -> FMN + H2O + H+ + hexanal + Sulfite in the cytosol. FMN-dependent monooxygenase (hexanesulfonate), encoded by ECP03023084_RS16600.
- Reduced FMN + O2 + sulfoacetate -> FMN + glyoxylate + H2O + H+ + Sulfite in the cytosol. FMNH2-dependent monooxygenase (sulfoacetate), encoded by ECP03023084_RS16600.
- Reduced ferredoxin + NADP+ -> Oxidized ferredoxin + H+ + NADPH in the cytosol. frdo (EC 1.18.1.2), encoded by ECP03023084_RS02485.
- Reduced ferredoxin -> Oxidized ferredoxin + Hydrogen in the cytosol. hydrogen:ferredoxin oxidoreductase (EC 1.12.7.2), no gene assigned.
- Hydrogen [cytosol] + 2 H+ [cytosol] + Ubiquinone-8 [cytosol] -> 2 H+ [periplasm] + Ubiquinol-8 [cytosol]. hydrogenase (ubiquinone-8: 2 protons), periplasmatic, no gene assigned.
- Hydrogen [cytosol] + 2 H+ [cytosol] + Menaquinone 8 [cytosol] -> 2 H+ [periplasm] + Menaquinol 8 [cytosol]. Hydrogenase (menaquinone8: 2 protons), periplasmatic, no gene assigned.
- 4 H+ [cytosol] + Menaquinol 8 [cytosol] + 0.5 O2 [cytosol] -> H2O [cytosol] + 4 H+ [periplasm] + Menaquinone 8 [cytosol]. Cytochrome oxidase, proton pump (Menaquinol), periplasmatic, no gene assigned.
- H+ + Menaquinone 8 + NADH -> Menaquinol 8 + NAD+ in the cytosol. NADH dehydrogenase (menaquinone-8 & 0 protons) (EC 1.6.5.3), encoded by ECP03023084_RS15765.
- 2 H+ [cytosol] + Menaquinol 8 [cytosol] + 0.5 O2 [cytosol] -> H2O [cytosol] + 2 H+ [periplasm] + Menaquinone 8 [cytosol]. cytochrome oxidase bd (menaquinol-8: 2 protons), periplasmatic, no gene assigned.
- 0.0079397 10-Formyltetrahydrofolate + 0.0079397 2-Demethylmenaquinone 8 + 0.0079397 5-Methyltetrahydrofolate + 0.0079397 acyl carrier protein + 0.0018061 Peptidoglycan polymer (n subunits) + 0.0079397 Adenosylcobalamin + 0.26756 L-alanine + 0.0079397 S-Adenosyl-L-methionine + 0.1934 L-arginine + 0.14833 L-asparagine + 0.14833 L-aspartate + 41.2914 ATP + 0.0079397 calcium(2+) + 0.0079397 Chloride + 0.0085871 cardiolipin (tetraoctadecanoyl, n-C18:0) + 0.0085871 cardiolipin (14-methyl-hexadecanoyl, anteiso-C17) + 0.0085871 cardiolipin (15-methyl-hexadecanoyl, iso-C17) + 0.0079397 CoA + 0.0079397 Co2+ + 0.025039 core oligosaccharide lipid A + 0.026124 CTP + 0.0079397 Cu2+ + 0.056954 L-cysteine + 0.013248 dATP + 0.013625 dCTP + 0.013625 dGTP + DNA replication + 0.02504 dTDP-L-rhamnose + 0.013248 dTTP + 0.0079397 FAD + 0.0079397 Fe2+ + 0.0079397 Fe3+ + 0.261 L-glutamine + 0.261 L-glutamate + 0.40933 Glycine + 0.0079397 Reduced glutathione + 0.042403 GTP + 41.257 H+ + 0.081948 L-histidine + 0.27043 L-isoleucine + 0.0079397 potassium + 0.02504 KDO(2)-lipid IV(A) with laurate + 0.34746 L-leucine + 0.3237 L-lysine + 0.1135 L-methionine + 0.0079397 magnesium + 0.0079397 Mn2+ + 0.0079397 Menaquinone 8 + 0.0079397 NAD+ + 0.0079397 NADP+ + 0.0085871 phosphatidylethanolamine (dioctadecanoyl, n-C18:0) + 0.0085871 Phosphatidylethanolamine (14-methyl-hexadecanoyl, anteiso-C17) + 0.0085871 Phosphatidylethanolamine (15-methyl-hexadecanoyl, iso-C17) + 0.0085871 Phosphatidylglycerol (dioctadecanoyl, n-C18:0) + 0.0085871 Phosphatidylglycerol (14-methyl-hexadecanoyl, anteiso-C17) + 0.0085871 Phosphatidylglycerol (15-methyl-hexadecanoyl, iso-C17) + 0.17619 L-phenylalanine + 0.0079397 Protoheme + 0.16103 L-proline + Protein biosynthesis + 0.0079397 Putrescine + 0.0079397 Pyridoxal 5-phosphate + 0.0079397 Ubiquinone-8 + 0.0079397 Riboflavin + RNA transcription + 0.21675 L-serine + 0.0079397 Siroheme + 0.0079397 sulfate + 0.0079397 Spermidine + 0.0079397 5,6,7,8-Tetrahydrofolate + 0.0079397 Thiamine diphosphate + 0.18684 L-threonine + 0.054496 L-tryptophan + 0.11104 L-tyrosine + 0.0018061 Undecaprenyl diphosphate + 0.028225 UTP + 0.30772 L-valine + 0.0079397 Zinc -> 0.0072242 Peptidoglycan polymer (n-1 subunits) + 41.257 ADP + 0.0079397 apoprotein + Produced biomass + 0.0079397 Cobinamide + 0.0079397 5,6-Dimethylbenzimidazole + 45.354 H2O + 41.2491 phosphate + 0.18489 Diphosphate in the cytosol. bio1, no gene assigned.
- Dimethyl sulfoxide + Menaquinol 8 -> Dimethyl sulfide + H2O + Menaquinone 8 in the cytosol. Dimethyl sulfoxide reductase (Menaquinol 8) (EC 1.8.5.3), encoded by ECP03023084_RS16965 and ECP03023084_RS16970 and ECP03023084_RS16960.
- Dimethyl sulfoxide [periplasm] + Menaquinol 8 [cytosol] -> Dimethyl sulfide [periplasm] + H2O [periplasm] + Menaquinone 8 [cytosol]. Dimethyl sulfoxide reductase (Menaquinol), periplasmatic, no gene assigned.
- 2 H+ [periplasm] + 3 Menaquinol 8 [cytosol] + Nitrite [periplasm] -> 2 H2O [periplasm] + 3 Menaquinone 8 [cytosol] + Ammonium [periplasm]. Ammonia-forming cytochrome c nitrite reductase, periplasmic (Menaquinol), periplasmatic, no gene assigned.
- 2 H+ [cytosol] + Menaquinol 8 [cytosol] + Nitrate [cytosol] -> H2O [cytosol] + 2 H+ [periplasm] + Menaquinone 8 [cytosol] + Nitrite [cytosol]. Nitrate reductase (Menaquinol-8), periplasmatic, no gene assigned.
- 5 H+ + 3 NADH + Nitrite -> 2 H2O + 3 NAD+ + Ammonium in the cytosol. nitrite Reductase (NADH) (EC 1.7.1.15), encoded by 1116156.3.3977_49.peg.
- 5 H+ + 3 NADPH + Nitrite -> 2 H2O + 3 NADP+ + Ammonium in the cytosol. Nitrite reductase (NADP) (EC 1.7.1.4), encoded by 1116156.3.3977_49.peg.
- 6 Ferricytochrome c + 2 H2O + Ammonium <-> 6 Ferrocytochrome C + 8 H+ + Nitrite in the cytosol. Cytochrome c nitrite reductase (EC 1.7.2.2), encoded by ECP03023084_RS01815.
- Menaquinol 8 [cytosol] + Nitrate [periplasm] -> H2O [periplasm] + Menaquinone 8 [cytosol] + Nitrite [periplasm]. Respiratory nitrate reductase, periplasmic (Menaquinol), periplasmatic, no gene assigned.
- 2 H+ [periplasm] + Nitrite [periplasm] + 3 Ubiquinol-8 [cytosol] -> 2 H2O [periplasm] + Ammonium [periplasm] + 3 Ubiquinone-8 [cytosol]. Ammonia-forming cytochrome c nitrite reductase, periplasmic (Ubiquinol), periplasmatic, no gene assigned.
- H+ + Menaquinol 8 + Trimethylamine N-oxide -> H2O + Menaquinone 8 + trimethylamine in the cytosol. Trimethylamine N-oxide reductase (menaquinol 8) (EC 1.6.6.9), encoded by ECP03023084_RS16965 and ECP03023084_RS16960 and ECP03023084_RS16970.
- H+ [periplasm] + Menaquinol 8 [cytosol] + Trimethylamine N-oxide [periplasm] -> H2O [periplasm] + Menaquinone 8 [cytosol] + trimethylamine [periplasm]. Trimethylamine N-oxide reductase menaquinol 8 (extracellular) irreversible, periplasmatic, no gene assigned.
- 2-Demethylmenaquinol 8 [cytosol] + H+ [periplasm] + Trimethylamine N-oxide [periplasm] <-> 2-Demethylmenaquinone 8 [cytosol] + H2O [periplasm] + trimethylamine [periplasm]. Trimethylamine N-oxide reductase demethylmenaquinol 8 (extracellular), periplasmatic, no gene assigned.
- 2-Demethylmenaquinone 8 + Hydrogen -> 2-Demethylmenaquinol 8 in the cytosol. Hydrogenase (Demethylmenaquinone-8: 2 protons) (EC 1.12.99.6), encoded by (ECP03023084_RS16415 or ECP03023084_RS06690) and (ECP03023084_RS06675 or ECP03023084_RS16420).
- 2-Demethylmenaquinol 8 + Dimethyl sulfoxide -> 2-Demethylmenaquinone 8 + Dimethyl sulfide + H2O in the cytosol. Dimethyl sulfoxide reductase (Demethylmenaquinol 8) (EC 1.8.5.3), encoded by ECP03023084_RS16965 and ECP03023084_RS16960 and ECP03023084_RS16970.
- 2-Demethylmenaquinone 8 + H+ + NADH -> 2-Demethylmenaquinol 8 + NAD+ in the cytosol. NADH dehydrogenase (demethylmenaquinone-8 & 0 protons) (EC 1.6.5.3), encoded by ECP03023084_RS15765.
- 2-Demethylmenaquinol 8 [cytosol] + Dimethyl sulfoxide [periplasm] -> 2-Demethylmenaquinone 8 [cytosol] + Dimethyl sulfide [periplasm] + H2O [periplasm]. Dimethyl sulfoxide reductase (2-demethylmenaquinone), periplasmatic, no gene assigned.
- 2-Demethylmenaquinol 8 + H+ + Trimethylamine N-oxide -> 2-Demethylmenaquinone 8 + H2O + trimethylamine in the cytosol. Trimethylamine N-oxide reductase (demethylmenaquinol 8) (EC 1.6.6.9), encoded by ECP03023084_RS16970 and ECP03023084_RS16960 and ECP03023084_RS16965.
- H+ + NADH + Ubiquinone-8 -> NAD+ + Ubiquinol-8 in the cytosol. NADH dehydrogenase (ubiquinone-8 ) (EC 1.6.5.3), encoded by ECP03023084_RS15765.
- 4.5 H+ [cytosol] + NADH [cytosol] + Ubiquinone-8 [cytosol] -> 3.5 H+ [periplasm] + NAD+ [cytosol] + Ubiquinol-8 [cytosol]. NADH dehydrogenase (ubiquinone-8 & 3.5 protons), periplasmatic, no gene assigned.
- 2 H+ [cytosol] + Nitrate [cytosol] + Ubiquinol-8 [cytosol] -> H2O [cytosol] + 2 H+ [periplasm] + Nitrite [cytosol] + Ubiquinone-8 [cytosol]. Nitrate reductase (Ubiquinol-8), periplasmatic, no gene assigned.
- Nitrate [periplasm] + Ubiquinol-8 [cytosol] -> H2O [periplasm] + Nitrite [periplasm] + Ubiquinone-8 [cytosol]. Respiratory nitrate reductase, periplasmic (Ubiquinol), periplasmatic, no gene assigned.